A KEGG organism pathway
Organism: Methanohalophilus halophilus (Prokaryotes > Archaea > Methanobacteriota > Methanohalophilus) (part 2 of 2)
Derived from the reference map by orthology, which does not show that the pathway is active here.

Reaction sequence 10 (genes listed for only part of it)
(1) CO2 + D-Ribulose 1,5-bisphosphate <=> 3-Phospho-D-glycerate. D-Ribulose 1,5-bisphosphate + CO2 + H2O <=> 2 3-Phospho-D-glycerate (R00024, EC 4.1.1.39). Catalysed by ribulose-bisphosphate carboxylase large chain: BHR79_08940.
(2) 3-Phospho-D-glycerate <=> 3-Phospho-D-glyceroyl phosphate. ATP + 3-Phospho-D-glycerate <=> ADP + 3-Phospho-D-glyceroyl phosphate (R01512, EC 2.7.2.3). Catalysed by phosphoglycerate kinase: BHR79_05460.
(3) 3-Phospho-D-glyceroyl phosphate <=> D-Glyceraldehyde 3-phosphate. D-Glyceraldehyde 3-phosphate + Orthophosphate + NAD+ <=> 3-Phospho-D-glyceroyl phosphate + NADH + H+ (R01061, EC 1.2.1.59). Catalysed by glyceraldehyde-3-phosphate dehydrogenase (NAD(P)+) (phosphorylating): BHR79_07740. Alternatively: D-Glyceraldehyde 3-phosphate + Orthophosphate + NADP+ <=> 3-Phospho-D-glyceroyl phosphate + NADPH + H+ (R01063, EC 1.2.1.59). Catalysed by glyceraldehyde-3-phosphate dehydrogenase (NAD(P)+) (phosphorylating): BHR79_07740.
(4) D-Glyceraldehyde 3-phosphate <=> Glycerone phosphate (R01015, EC 5.3.1.1). Catalysed by triosephosphate isomerase (TIM): BHR79_02335.
(5) D-Glyceraldehyde 3-phosphate + Glycerone phosphate <=> D-Fructose 1,6-bisphosphate. D-Fructose 1,6-bisphosphate <=> Glycerone phosphate + D-Glyceraldehyde 3-phosphate (R01068, EC 4.1.2.13). Catalysed by fructose-bisphosphate aldolase, class II: BHR79_02475; fructose-bisphosphate aldolase / 2-amino-3,7-dideoxy-D-threo-hept-6-ulosonate synthase: BHR79_02305, BHR79_10150.
(6) D-Fructose 1,6-bisphosphate <=> D-Fructose 6-phosphate. D-Fructose 1,6-bisphosphate + H2O <=> D-Fructose 6-phosphate + Orthophosphate (R00762, EC 3.1.3.11). Catalysed by fructose-1,6-bisphosphatase II: BHR79_05430.
(7) D-Fructose 6-phosphate + D-Glyceraldehyde 3-phosphate <=> D-Erythrose 4-phosphate + D-Xylulose 5-phosphate. Reaction R01067. No gene is listed for this step.
(8) D-Erythrose 4-phosphate + Glycerone phosphate <=> Sedoheptulose 1,7-bisphosphate. Sedoheptulose 1,7-bisphosphate <=> Glycerone phosphate + D-Erythrose 4-phosphate (R01829, EC 4.1.2.13). Catalysed by fructose-bisphosphate aldolase, class II: BHR79_02475.
(9) From the product of step 7: D-Erythrose 4-phosphate + D-Fructose 6-phosphate <=> Sedoheptulose 7-phosphate + D-Glyceraldehyde 3-phosphate. Reaction R08575. No gene is listed for this step.
(10) From the product of step 8: Sedoheptulose 1,7-bisphosphate <=> Sedoheptulose 7-phosphate. Reaction R01845. No gene is listed for this step.
(11) Sedoheptulose 7-phosphate + D-Glyceraldehyde 3-phosphate <=> D-Ribose 5-phosphate + D-Xylulose 5-phosphate. Reaction R01641. No gene is listed for this step.
(12) D-Ribose 5-phosphate <=> D-Ribulose 5-phosphate. Reaction R01056 (BHR79_09290), as in step 3 of reaction sequence 8.
(13) From the product of step 11: D-Xylulose 5-phosphate <=> D-Ribulose 5-phosphate. Reaction R01529. No gene is listed for this step.
(14) D-Ribulose 5-phosphate <=> D-Ribulose 1,5-bisphosphate. Reaction R01523. No gene is listed for this step.

Further reactions
- Acetoacetyl-CoA <=> Acetyl-CoA. 2 Acetyl-CoA <=> CoA + Acetoacetyl-CoA (R00238, EC 2.3.1.9). Catalysed by acetyl-CoA C-acetyltransferase: BHR79_02650.
- Oxaloacetate + Acetyl-CoA <=> Citrate. Citrate + CoA <=> Acetyl-CoA + H2O + Oxaloacetate (R00351, EC 2.3.3.3). Catalysed by citrate (Re)-synthase: BHR79_00505.
- 2-Oxoglutarate <=> L-Glutamate. L-Glutamate + NADP+ + H2O <=> 2-Oxoglutarate + Ammonia + NADPH + H+ (R00248, EC 1.4.1.13). Catalysed by glutamate synthase (NADPH) small chain: BHR79_05565.
- Glycine <=> L-Serine. 5,10-Methylenetetrahydrofolate + Glycine + H2O <=> Tetrahydrofolate + L-Serine (R00945, EC 2.1.2.1). Catalysed by glycine hydroxymethyltransferase: BHR79_04065.
- 2-Phospho-D-glycerate <=> Phosphoenolpyruvate. 2-Phospho-D-glycerate <=> Phosphoenolpyruvate + H2O (R00658, EC 4.2.1.11). Catalysed by enolase 1/2/3: BHR79_03685.
- D-Fructose 6-phosphate <=> alpha-D-Glucose 6-phosphate. alpha-D-Glucose 6-phosphate <=> D-Fructose 6-phosphate (R13199, EC 5.3.1.9). Catalysed by glucose-6-phosphate isomerase, archaeal: BHR79_04635.
- alpha-D-Glucose 6-phosphate <=> beta-D-Glucose 6-phosphate (R02739, EC 5.3.1.9). Catalysed by glucose-6-phosphate isomerase, archaeal: BHR79_04635.
- Phenylacetic acid <=> Phenylacetyl-CoA. ATP + Phenylacetic acid + CoA <=> AMP + Diphosphate + Phenylacetyl-CoA (R02539, EC 6.2.1.30). Catalysed by phenylacetate-CoA ligase: BHR79_08830, BHR79_10125.
- 10-Formyltetrahydrofolate <=> 5,10-Methenyltetrahydrofolate. 5,10-Methenyltetrahydrofolate + H2O <=> 10-Formyltetrahydrofolate + H+ (R01655, EC 3.5.4.9). Catalysed by methylenetetrahydrofolate dehydrogenase (NADP+) / methenyltetrahydrofolate cyclohydrolase: BHR79_04070.
- 5,10-Methenyltetrahydrofolate <=> 5,10-Methylenetetrahydrofolate. 5,10-Methylenetetrahydrofolate + NADP+ <=> 5,10-Methenyltetrahydrofolate + NADPH (R01220, EC 1.5.1.5). Catalysed by methylenetetrahydrofolate dehydrogenase (NADP+) / methenyltetrahydrofolate cyclohydrolase: BHR79_04070.
- 5,10-Methylenetetrahydrofolate <=> 5-Methyltetrahydrofolate. 5-Methyltetrahydrofolate + NAD+ <=> 5,10-Methylenetetrahydrofolate + NADH + H+ (R07168, EC 1.5.1.54). Catalysed by methylenetetrahydrofolate reductase (NADH): BHR79_04090.
- Acetyl-CoA + Tetrahydrofolate <=> CO + 5-Methyltetrahydrofolate. Tetrahydrofolate + Acetyl-CoA <=> 5-Methyltetrahydrofolate + CoA + CO (R10243, EC 2.1.1.258, 2.3.1.169). Catalysed by acetyl-CoA decarbonylase/synthase, CODH/ACS complex subunit delta: BHR79_07685; acetyl-CoA decarbonylase/synthase, CODH/ACS complex subunit gamma: BHR79_07680.
- Fumarate <=> Succinate. Fumarate + Coenzyme M + Coenzyme B <=> Succinate + Coenzyme M 7-mercaptoheptanoylthreonine-phosphate heterodisulfide (R10660, EC 1.3.4.1). Catalysed by fumarate reductase (CoM/CoB) subunit B: BHR79_03890.
- (2R)-3-Sulfolactate <=> 3-Sulfopyruvate. (2R)-3-Sulfolactate + NAD+ <=> 3-Sulfopyruvate + NADH + H+ (R07136, EC 1.1.1.37). Catalysed by malate dehydrogenase: BHR79_07980.
- 3-Sulfopyruvate <=> Sulfoacetaldehyde. 3-Sulfopyruvate <=> Sulfoacetaldehyde + CO2 (R05774, EC 4.1.1.79). Catalysed by sulfopyruvate decarboxylase subunit alpha: BHR79_04910; sulfopyruvate decarboxylase subunit beta: BHR79_04905.
- L-Aspartate <=> 4-Phospho-L-aspartate. ATP + L-Aspartate <=> ADP + 4-Phospho-L-aspartate (R00480, EC 2.7.2.4). Catalysed by aspartate kinase: BHR79_02405.
- 4-Phospho-L-aspartate <=> L-Aspartate 4-semialdehyde. L-Aspartate 4-semialdehyde + Orthophosphate + NADP+ <=> 4-Phospho-L-aspartate + NADPH + H+ (R02291, EC 1.2.1.11). Catalysed by aspartate-semialdehyde dehydrogenase: BHR79_07670.
- 3'-Phosphoadenylyl sulfate <=> Sulfite. Thioredoxin + 3'-Phosphoadenylyl sulfate <=> Thioredoxin disulfide + Sulfite + Adenosine 3',5'-bisphosphate (R02021, EC 1.8.4.8). Catalysed by phosphoadenosine phosphosulfate reductase: BHR79_02670, BHR79_05570.
- Sulfite <=> Hydrogen sulfide. Hydrogen sulfide + 3 NADP+ + 3 H2O <=> Sulfite + 3 NADPH + 3 H+ (R00858, EC 1.8.1.2). Catalysed by anaerobic sulfite reductase subunit C: BHR79_01045.
- Methanol <=> 2-(Methylthio)ethanesulfonate. Methanol + Coenzyme M <=> 2-(Methylthio)ethanesulfonate + H2O (R09098, EC 2.1.1.246, 2.1.1.90). Catalysed by methanol---5-hydroxybenzimidazolylcobamide Co-methyltransferase: BHR79_08685, BHR79_08695; [methyl-Co(III) methanol/glycine betaine-specific corrinoid protein]:coenzyme M methyltransferase: BHR79_00830, BHR79_03425, BHR79_08720, BHR79_09050; methanol corrinoid protein: BHR79_08690, BHR79_08700.
- Acetate <=> Acetyl-CoA. ATP + Acetate + CoA <=> ADP + Acetyl-CoA + Orthophosphate (R00229, EC 6.2.1.13). Catalysed by acetate---CoA ligase (ADP-forming): BHR79_05450.
- Glycolate <=> Glyoxylate. Glycolate + Oxygen <=> Glyoxylate + Hydrogen peroxide (R00475, EC 1.1.3.15). Catalysed by glycolate dehydrogenase FAD-linked subunit: BHR79_03885.
- Glycolate <=> Glyoxylate. Glycolate + Acceptor <=> Glyoxylate + Reduced acceptor (R00476, EC 1.1.99.14). Catalysed by glycolate dehydrogenase FAD-linked subunit: BHR79_03885.
- Pyruvate <=> Phosphoenolpyruvate. ATP + Pyruvate <=> ADP + Phosphoenolpyruvate (R00200, EC 2.7.1.40). Catalysed by pyruvate kinase: BHR79_08970.
- Phosphoenolpyruvate <=> Enolpyruvoyl-2-diphospho-5'-guanosine. Phosphoenolpyruvate + GTP <=> Enolpyruvoyl-2-diphospho-5'-guanosine + Diphosphate (R12646, EC 2.7.7.105). Catalysed by 2-phospho-L-lactate/phosphoenolpyruvate guanylyltransferase: BHR79_05670.
- Enolpyruvoyl-2-diphospho-5'-guanosine + 7,8-Didemethyl-8-hydroxy-5-deazariboflavin <=> Dehydro coenzyme F420-0. Enolpyruvoyl-2-diphospho-5'-guanosine + 7,8-Didemethyl-8-hydroxy-5-deazariboflavin <=> GMP + Dehydro coenzyme F420-0 (R12648, EC 2.7.8.28). Catalysed by LPPG:FO 2-phospho-L-lactate transferase: BHR79_05100.
- L-Glutamate <=> L-Glutamine. 2 L-Glutamate + NADP+ <=> L-Glutamine + 2-Oxoglutarate + NADPH + H+ (R00114, EC 1.4.1.13). Catalysed by glutamate synthase (NADPH) small chain: BHR79_05565.
- L-Glutamate <=> L-Glutamyl-tRNA(Glu). tRNA(Glu) + L-Glutamate + ATP <=> L-Glutamyl-tRNA(Glu) + Diphosphate + AMP (R05578, EC 6.1.1.17). Catalysed by glutamyl-tRNA synthetase: BHR79_06345.
- L-Glutamyl-tRNA(Glu) <=> (S)-4-Amino-5-oxopentanoate. L-Glutamyl-tRNA(Glu) + NADPH + H+ <=> (S)-4-Amino-5-oxopentanoate + tRNA(Glu) + NADP+ (R04109, EC 1.2.1.70). Catalysed by glutamyl-tRNA reductase: BHR79_06390.
- (S)-4-Amino-5-oxopentanoate <=> 5-Aminolevulinate. 5-Aminolevulinate <=> (S)-4-Amino-5-oxopentanoate (R02272, EC 5.4.3.8). Catalysed by glutamate-1-semialdehyde 2,1-aminomutase: BHR79_06380.
- 5-Aminolevulinate <=> Porphobilinogen. 2 5-Aminolevulinate <=> Porphobilinogen + 2 H2O (R00036, EC 4.2.1.24). Catalysed by porphobilinogen synthase: BHR79_06385.
- Porphobilinogen <=> Hydroxymethylbilane. 4 Porphobilinogen + H2O <=> Hydroxymethylbilane + 4 Ammonia (R00084, EC 2.5.1.61). Catalysed by hydroxymethylbilane synthase: BHR79_06375.
- Hydroxymethylbilane <=> Uroporphyrinogen III. Hydroxymethylbilane <=> Uroporphyrinogen III + H2O (R03165, EC 4.2.1.75). Catalysed by uroporphyrinogen-III synthase: BHR79_00620.
- Uroporphyrinogen III <=> Precorrin 2. 2 S-Adenosyl-L-methionine + Uroporphyrinogen III <=> 2 S-Adenosyl-L-homocysteine + Precorrin 2 (R03194, EC 2.1.1.107). Catalysed by uroporphyrin-III C-methyltransferase: BHR79_00615.
- Isocitrate <=> 2-Oxoglutarate. Isocitrate + NAD+ <=> 2-Oxoglutarate + CO2 + NADH + H+ (R00709, EC 1.1.1.41). Catalysed by isocitrate dehydrogenase (NAD+): BHR79_00500.
- 3-Phospho-D-glycerate <=> 3-Phosphonooxypyruvate. 3-Phospho-D-glycerate + NAD+ <=> 3-Phosphonooxypyruvate + NADH + H+ (R01513, EC 1.1.1.95). Catalysed by D-3-phosphoglycerate dehydrogenase / 2-oxoglutarate reductase: BHR79_06035.
- D-Fructose 6-phosphate <=> D-Fructose 1,6-bisphosphate. ADP + D-Fructose 6-phosphate <=> AMP + D-Fructose 1,6-bisphosphate (R05805, EC 2.7.1.146). Catalysed by ADP-dependent phosphofructokinase/glucokinase: BHR79_05490, BHR79_05495.
- D-Ribose 5-phosphate <=> 5-Phospho-alpha-D-ribose 1-diphosphate. ATP + D-Ribose 5-phosphate <=> AMP + 5-Phospho-alpha-D-ribose 1-diphosphate (R01049, EC 2.7.6.1). Catalysed by ribose-phosphate pyrophosphokinase: BHR79_04245.
- L-Lysine <=> (2R,3R)-3-Methylornithine (R10010, EC 5.4.99.58). Catalysed by methylornithine synthase: BHR79_02110.
- (2R,3R)-3-Methylornithine + L-Lysine <=> (2R,3R)-3-Methylornithinyl-N6-lysine. L-Lysine + (2R,3R)-3-Methylornithine + ATP <=> (2R,3R)-3-Methylornithinyl-N6-lysine + Products of ATP breakdown (R10011, EC 6.3.2.59). Catalysed by 3-methylornithine--L-lysine ligase: BHR79_02115.
- (2R,3R)-3-Methylornithinyl-N6-lysine <=> (2R,3R)-3-Methylglutamyl-5-semialdehyde-N6-lysine. (2R,3R)-3-Methylornithinyl-N6-lysine + NAD+ + H2O <=> (2R,3R)-3-Methylglutamyl-5-semialdehyde-N6-lysine + Ammonia + NADH + H+ (R10012, EC 1.4.1.-). Catalysed by 3-methylornithyl-N6-L-lysine dehydrogenase: BHR79_02120.
- L-Serine <=> 5,10-Methylenetetrahydromethanopterin. L-Serine + 5,6,7,8-Tetrahydromethanopterin <=> 5,10-Methylenetetrahydromethanopterin + Glycine + H2O (R09099, EC 2.1.2.1). Catalysed by glycine hydroxymethyltransferase: BHR79_04065.
- 2-Phospho-D-glycerate <=> 3-Phospho-D-glycerate (R01518, EC 5.4.2.12). Catalysed by 2,3-bisphosphoglycerate-independent phosphoglycerate mutase: BHR79_04430; 2,3-bisphosphoglycerate-independent phosphoglycerate mutase: BHR79_02395.
- alpha-D-Glucose 6-phosphate <=> beta-D-Fructose 6-phosphate (R02740, EC 5.3.1.9). Catalysed by glucose-6-phosphate isomerase, archaeal: BHR79_04635.
- 4-Hydroxybenzoate <=> Phenol. 4-Hydroxybenzoate <=> Phenol + CO2 (R01238, EC 4.1.1.61). Catalysed by flavin prenyltransferase: BHR79_05085.
- Formylmethanofuran <=> Formate. Formylmethanofuran + H2O <=> Formate + Methanofuran (R08060, EC 1.2.7.12). Catalysed by formylmethanofuran dehydrogenase subunit A: BHR79_07195; formylmethanofuran dehydrogenase subunit B: BHR79_07180, BHR79_08815; formylmethanofuran dehydrogenase subunit C: BHR79_07190; formylmethanofuran dehydrogenase subunit D: BHR79_07185, BHR79_08820; 4Fe-4S ferredoxin: BHR79_07200, BHR79_08790; 4Fe-4S ferredoxin: BHR79_08810; formylmethanofuran dehydrogenase subunit E: BHR79_00460, BHR79_07205.
- Links Coenzyme M + 5-Methyl-H4SPT and 2-(Methylthio)ethanesulfonate + Tetrahydrosarcinapterin. 5-Methyl-H4SPT + Coenzyme M + 2 Sodium cation(side 1) <=> Tetrahydrosarcinapterin + 2-(Methylthio)ethanesulfonate + 2 Sodium cation(side 2) (R12291, EC 7.2.1.4). Catalysed by tetrahydromethanopterin S-methyltransferase subunit A: BHR79_01485, BHR79_04770; tetrahydromethanopterin S-methyltransferase subunit B: BHR79_04775; tetrahydromethanopterin S-methyltransferase subunit C: BHR79_04780; tetrahydromethanopterin S-methyltransferase subunit D: BHR79_04785; tetrahydromethanopterin S-methyltransferase subunit E: BHR79_04790; tetrahydromethanopterin S-methyltransferase subunit F: BHR79_04765; tetrahydromethanopterin S-methyltransferase subunit G: BHR79_04760; tetrahydromethanopterin S-methyltransferase subunit H: BHR79_01480, BHR79_04755.
- Formaldehyde <=> 5,10-Methylenetetrahydromethanopterin. 5,6,7,8-Tetrahydromethanopterin + Formaldehyde <=> 5,10-Methylenetetrahydromethanopterin + H2O (R08058, EC 4.2.1.147). Catalysed by bifunctional enzyme Fae/Hps: BHR79_02340.
- Methylamine <=> N-Methyl-L-glutamate. Methylamine + L-Glutamate <=> Ammonia + N-Methyl-L-glutamate (R01586, EC 2.1.1.21). Catalysed by methylamine---glutamate N-methyltransferase subunit C: BHR79_05820.
- Coenzyme F420 <=> Reduced coenzyme F420. Coenzyme F420 + Hydrogen <=> Reduced coenzyme F420 (R03025, EC 1.12.98.1). Catalysed by coenzyme F420 hydrogenase subunit beta: BHR79_03800, BHR79_04710.
- L-Aspartate 4-semialdehyde <=> (2S,4S)-4-Hydroxy-2,3,4,5-tetrahydrodipicolinate. L-Aspartate 4-semialdehyde + Pyruvate <=> (2S,4S)-4-Hydroxy-2,3,4,5-tetrahydrodipicolinate + H2O (R10147, EC 4.3.3.7). Catalysed by 4-hydroxy-tetrahydrodipicolinate synthase: BHR79_07455.
- Ammonia <=> L-Glutamine. ATP + L-Glutamate + Ammonia <=> ADP + Orthophosphate + L-Glutamine (R00253, EC 6.3.1.2). Catalysed by glutamine synthetase: BHR79_02430, BHR79_04730.
- Hydrogen sulfide <=> Sulfite. Sulfite + 3 NADH + 3 H+ <=> Hydrogen sulfide + 3 NAD+ + 3 H2O (R10146). Catalysed by anaerobic sulfite reductase subunit C: BHR79_01045.
- Hydrogen sulfide <=> Polysulfide. n Hydrogen sulfide + n Quinone <=> Polysulfide + n Hydroquinone (R10152, EC 1.8.5.4). Catalysed by sulfide:quinone oxidoreductase: BHR79_01370.
- Methanethiol <=> Dimethyl sulfide. S-Adenosyl-L-methionine + Methanethiol <=> S-Adenosyl-L-homocysteine + Dimethyl sulfide (R11546, EC 2.1.1.334). Catalysed by methanethiol S-methyltransferase: BHR79_08175.
- D-Glucose 1-phosphate <=> UDP-glucose. UTP + D-Glucose 1-phosphate <=> Diphosphate + UDP-glucose (R00289, EC 2.7.7.9). Catalysed by UTP--glucose-1-phosphate uridylyltransferase: BHR79_02855.
- UDP-glucose <=> UDP-glucuronate. UDP-glucose + H2O + 2 NAD+ <=> UDP-glucuronate + 2 NADH + 2 H+ (R00286, EC 1.1.1.22). Catalysed by UDPglucose 6-dehydrogenase: BHR79_04000.
- O-Phospho-L-serine <=> L-Serine. O-Phospho-L-serine + H2O <=> L-Serine + Orthophosphate (R00582, EC 3.1.3.3). Catalysed by phosphoserine phosphatase: BHR79_10210.
- D-Fructose 1-phosphate <=> Glycerone phosphate. D-Fructose 1-phosphate <=> Glycerone phosphate + D-Glyceraldehyde (R02568, EC 4.1.2.13). Catalysed by fructose-bisphosphate aldolase, class II: BHR79_02475; fructose-bisphosphate aldolase / 2-amino-3,7-dideoxy-D-threo-hept-6-ulosonate synthase: BHR79_02305, BHR79_10150.
- beta-D-Glucose <=> beta-D-Glucose 6-phosphate. beta-D-Glucose + ADP <=> beta-D-Glucose 6-phosphate + AMP (R09086, EC 2.7.1.147). Catalysed by ADP-dependent phosphofructokinase/glucokinase: BHR79_05490, BHR79_05495.
- alpha-D-Glucose <=> alpha-D-Glucose 6-phosphate. alpha-D-Glucose + ADP <=> alpha-D-Glucose 6-phosphate + AMP (R09085, EC 2.7.1.147). Catalysed by ADP-dependent phosphofructokinase/glucokinase: BHR79_05490, BHR79_05495.
- D-Glucose 1-phosphate <=> alpha-D-Glucose 6-phosphate (R00959, EC 5.4.2.2). Catalysed by phosphomannomutase / phosphoglucomutase: BHR79_01995.
- Benzoyl phosphate <=> Benzoate. Benzoyl phosphate + H2O <=> Benzoate + Orthophosphate (R01421, EC 3.6.1.7). Catalysed by acylphosphatase: BHR79_05585.
- O-Phospho-L-homoserine <=> L-Threonine. O-Phospho-L-homoserine + H2O <=> L-Threonine + Orthophosphate (R01466, EC 4.2.3.1). Catalysed by threonine synthase: BHR79_05420.
- L-Homoserine <=> L-Aspartate 4-semialdehyde. L-Homoserine + NAD+ <=> L-Aspartate 4-semialdehyde + NADH + H+ (R01773, EC 1.1.1.3). Catalysed by homoserine dehydrogenase: BHR79_00565.
- L-Homoserine <=> L-Aspartate 4-semialdehyde. L-Homoserine + NADP+ <=> L-Aspartate 4-semialdehyde + NADPH + H+ (R01775, EC 1.1.1.3). Catalysed by homoserine dehydrogenase: BHR79_00565.
- L-Homoserine <=> O-Succinyl-L-homoserine. Succinyl-CoA + L-Homoserine <=> CoA + O-Succinyl-L-homoserine (R01777, EC 2.3.1.46). Catalysed by homoserine O-acetyltransferase/O-succinyltransferase: BHR79_01575.
- meso-2,6-Diaminoheptanedioate <=> L-Lysine. meso-2,6-Diaminoheptanedioate <=> L-Lysine + CO2 (R00451, EC 4.1.1.20). Catalysed by diaminopimelate decarboxylase: BHR79_09095.
- L-Fuculose 1-phosphate <=> (S)-Lactaldehyde + Glycerone phosphate. L-Fuculose 1-phosphate <=> Glycerone phosphate + (S)-Lactaldehyde (R02262, EC 4.1.2.17). Catalysed by L-fuculose-phosphate aldolase: BHR79_01330.
- 2,3,4,5-Tetrahydrodipicolinate <=> (2S,4S)-4-Hydroxy-2,3,4,5-tetrahydrodipicolinate. 2,3,4,5-Tetrahydrodipicolinate + NAD+ + H2O <=> (2S,4S)-4-Hydroxy-2,3,4,5-tetrahydrodipicolinate + NADH + H+ (R04198, EC 1.17.1.8). Catalysed by 4-hydroxy-tetrahydrodipicolinate reductase: BHR79_07450.
- 2,3,4,5-Tetrahydrodipicolinate <=> (2S,4S)-4-Hydroxy-2,3,4,5-tetrahydrodipicolinate. 2,3,4,5-Tetrahydrodipicolinate + NADP+ + H2O <=> (2S,4S)-4-Hydroxy-2,3,4,5-tetrahydrodipicolinate + NADPH + H+ (R04199, EC 1.17.1.8). Catalysed by 4-hydroxy-tetrahydrodipicolinate reductase: BHR79_07450.
- N-Succinyl-LL-2,6-diaminoheptanedioate <=> N-Succinyl-2-L-amino-6-oxoheptanedioate. N-Succinyl-LL-2,6-diaminoheptanedioate + 2-Oxoglutarate <=> N-Succinyl-2-L-amino-6-oxoheptanedioate + L-Glutamate (R04475, EC 2.6.1.17). Catalysed by acetylornithine/N-succinyldiaminopimelate aminotransferase: BHR79_01300.
- 2,4-Diamino-6-nitrotoluene <=> 2,4-Diamino-6-hydroxylaminotoluene (R08034, EC 1.2.7.1). Catalysed by pyruvate ferredoxin oxidoreductase alpha subunit: porA; pyruvate ferredoxin oxidoreductase beta subunit: BHR79_01735; pyruvate ferredoxin oxidoreductase delta subunit: BHR79_01745; pyruvate ferredoxin oxidoreductase gamma subunit: BHR79_01750.

Other genes on the map
- BHR79_03830: ABC transporter ATP-binding protein [K00400]
- BHR79_04370: methyl coenzyme M reductase system, component A2 [K00400]
- BHR79_00300: methyl-coenzyme M reductase I operon protein C [K03421]
- BHR79_00295: methyl-coenzyme M reductase operon protein D [K03422]

This pathway is Microbial metabolism in diverse environments - Methanohalophilus halophilus.
KEGG pathway mhaz01120

Modules complete in this genome
- Methanogenesis, methanol => methane (M00356)
- Methanogenesis, acetate => methane (M00357)
- F420 biosynthesis, archaea (M00378)
- Acetyl-CoA pathway, CO2 => acetyl-CoA (M00422)
- Methanogenesis, methylamine/dimethylamine/trimethylamine => methane (M00563)
- 2-Oxocarboxylic acid chain extension, 2-oxoglutarate => 2-oxoadipate => 2-oxopimelate => 2-oxosuberate (M00608)
- Methanogenesis, CO2 => methane (M00567)
- Pentose phosphate pathway, archaea, fructose-6P => ribose-5P (M00580)
- Coenzyme F430 biosynthesis, sirohydrochlorin => coenzyme F430 (M00836)
